One subsystem of . (ModelSEED/MicrobiomeNotebooks), a genome-scale metabolic model of Coprococcus eutactus ATCC 27759: 5 reactions and 2 genes.
The model file names no subsystems; reactions are grouped by the subsystem or pathway that their identifiers have in BiGG, VMH, KEGG or MetaCyc, so a group may be only a fragment of its pathway.

1. ammonia:NAD+ oxidoreductase, EC 1.7.1.10, 1.7.99.1
   H2O + NAD + NH3 <=> NADH + 2 H+ + Hydroxylamine  (cytosol)
   Genes: MKNBNH_10940

2. Cyanate C-N-lyase, EC 4.2.1.104
   H+ + H2CO3 + Cyanate <=> CO2 + Carbamate  (cytosol)
   Genes: MKNBNH_11975

3. carbamate hydro-lyase, EC 3.5.1.110, 4.2.1.104
   2 H+ + Carbamate => CO2 + NH3  (cytosol)
   Genes: MKNBNH_11975

4. ammonia:ferricytochrome-c oxidoreductase, EC 1.7.2.2
   2 H2O + NH3 + 6 Cytochrome c3+ => 8 H+ + Nitrite + 6 Cytochrome c2+  (cytosol)

5. ammonium-hydroxide:NADP+ oxidoreductase, EC 1.6.6.-, 1.7.1.15, 1.7.1.4
   Nitrite + 3 NADH + 5 H+ => 2 H2O + 3 NAD + NH3  (cytosol)

Subsystem: Nitrogen metabolism